One subsystem of Lactobacillus delbrueckii subsp. lactis DSM 20072 (Tjmoutinho/Lactobacillus), a genome-scale metabolic model of Lactobacillus delbrueckii subsp. lactis DSM 20072: 5 reactions and 4 genes.
The model file names no subsystems; reactions are grouped by the subsystem or pathway that their identifiers have in BiGG, VMH, KEGG or MetaCyc, so a group may be only a fragment of its pathway.

1. glycine synthase, EC 1.4.4.2, 1.8.1.4, 2.1.2.10
   NAD + Glycine + Tetrahydrofolate ⇌ NADH + CO2 + NH3 + 5-10-Methylenetetrahydrofolate  (cytosol)
   Genes: 888027_._3_._peg_._383

2. 2-Phosphoglycolate phosphohydrolase, EC 3.1.3.18
   H2O + 2-Phosphoglycolate → Phosphate + Glycolate  (cytosol)
   Genes: 888027_._3_._peg_._113

3. Glycolate:NADP+ oxidoreductase, EC 1.1.1.26, 1.1.1.79
   NADP + Glycolate ⇌ NADPH + Glyoxalate + H+  (cytosol)
   Genes: 888027_._3_._peg_._1719 and 888027_._3_._peg_._1719

4. Glycolate:NAD+ oxidoreductase, EC 1.1.1.26, 1.1.1.29, 1.1.99.14
   NAD + Glycolate ⇌ NADH + Glyoxalate + H+  (cytosol)
   Genes: (888027_._3_._peg_._1719 and 888027_._3_._peg_._1719) or 888027_._3_._peg_._1719

5. hydroxypyruvate carboxy-lyase (glycolaldehyde-forming), EC 4.1.1.40
   H+ + Hydroxypyruvate ⇌ CO2 + Glycolaldehyde  (cytosol)
   Genes: 888027_._3_._peg_._108

Subsystem: Glyoxylate and dicarboxylate metabolism